One subsystem of 588.252 (emmamglass/ProbioticsAndWomensHealth), a genome-scale metabolic model of Providencia stuartii: 20 reactions and 30 genes.
The model file names no subsystems; reactions are grouped by the subsystem or pathway that their identifiers have in BiGG, VMH, KEGG or MetaCyc, so a group may be only a fragment of its pathway.
The model names genes by KEGG entries, such as ccx:COCOR_00450. These are probably homologs, not this organism's own genes.

reaction | equation | compartment | EC | gene rule | PMID
NAD diphosphatase | H2O + NAD -> Nicotinamide ribonucleotide + AMP + 2 H+ | cytosol | 3.6.1.22, 3.6.1.9 | ccx:COCOR_00450 or mpa:MAP_3299c or avr:B565_0743 or pvc:G3341_05170 or pvc:G3341_01800 | -
Nicotinamide-D-ribonucleotide amidohydrolase | H2O + Nicotinamide ribonucleotide <-> NH3 + Nicotinate ribonucleotide | cytosol | 3.5.1.42 | swd:Swoo_0325 or pvc:G3341_04360 | -
Deamino-NAD+ nucleotidohydrolase | Deamido-NAD + H2O <-> AMP + Nicotinate ribonucleotide + 2 H+ | cytosol | 3.6.1.22, 3.6.1.9 | ccx:COCOR_00450 or mpa:MAP_3299c or avr:B565_0743 or pvc:G3341_05170 or pvc:G3341_01800 | -
Nicotinate Phosphoribosyltransferase | PPi + Nicotinate ribonucleotide <-> Niacin + PRPP | cytosol | 2.4.2.11 | aaxa:NCTC10138_01451 or pvc:G3341_14055 | -
Nicotinamidase | Nicotinamide + H2O <-> NH3 + Niacin | cytosol | 3.5.1.19, 3.5.1.4 | pvc:G3341_09765 | -
Nicotinate D-ribonucleoside:orthophosphate ribosyltransferase | Nicotinate D-ribonucleoside + Phosphate <-> H+ + Niacin + Ribose 1-phosphate | cytosol | 2.4.2.1 | psi:S70_07410 or pvc:G3341_19330 | -
N-Ribosylnicotinamide:orthophosphate ribosyltransferase | N-Ribosylnicotinamide + Phosphate <-> H+ + Nicotinamide + Ribose 1-phosphate | cytosol | 2.4.2.1 | psi:S70_07410 or pvc:G3341_19330 | -
Nicotinate D-ribonucleotide phosphohydrolase | H2O + Nicotinate ribonucleotide -> Phosphate + Nicotinate D-ribonucleoside | cytosol | 3.1.3.5 | pvc:G3341_04635 or pvc:G3341_05295 or bih:BIP78_1623 | -
Atp:Nicotinamide-Nucleotide Adenylyltransferase, Nucleus | ATP + Nicotinate ribonucleotide -> PPi + Deamido-NAD | cytosol | 2.7.7.1, 2.7.7.18 | pvc:G3341_15260 or gdj:Gdia_1083 or pvc:G3341_03045 | -
Nad(+) Synthase (Glutamine-Hydrolysing) | H2O + ATP + L-Glutamine + Deamido-NAD -> NAD + PPi + AMP + L-Glutamate + 2 H+ | cytosol | 6.3.5.1 | pvc:G3341_07255 | -
Nicotinamide ribonucleotide phosphohydrolase | H2O + Nicotinamide ribonucleotide <-> Phosphate + N-Ribosylnicotinamide | cytosol | 3.1.3.5 | pvc:G3341_04635 or pvc:G3341_05295 or bih:BIP78_1623 | -
N-ribosylnicotinamide ribohydrolase | H2O + N-Ribosylnicotinamide -> H+ + Nicotinamide + beta-D-Ribofuranose | cytosol | 3.2.2.-, 3.2.2.1 | psi:S70_07980 or pvc:G3341_02765 | -
ATP:N-ribosylnicotinamide 5'-phosphotransferase | ATP + N-Ribosylnicotinamide <-> ADP + H+ + Nicotinamide ribonucleotide | cytosol | 2.7.1.22 | pvc:G3341_03045 | -
Atp:Nicotinamide-Nucleotide Adenylyltransferase, Nucleus | ATP + Nicotinamide ribonucleotide <-> NAD + PPi | cytosol | 2.7.7.1, 2.7.7.18 | pvc:G3341_15260 or gdj:Gdia_1083 or pvc:G3341_03045 | -
Nad(P)(+) Transhydrogenase (B-Specific) | NAD + NADPH <-> NADH + NADP | cytosol | 1.6.1.1, 1.6.1.2, 1.6.1.3 | pvc:G3341_10785 or pvc:G3341_10790 or pvc:G3341_18800 | -
Rxnbwi-19.X | ATP + NAD <-> NADP + ADP + H+ | cytosol | 2.7.1.23 | bsed:DN745_03505 or pvc:G3341_06950 | -
L-Aspartate Oxidase | O2 + L-Aspartate -> H2O2 + Iminoaspartate | cytosol | 1.4.3.16 | pvc:G3341_07000 | -
Quinolinate Synthase | Iminoaspartate + Glycerone-phosphate -> 2 H2O + Phosphate + H+ + Quinolinate | cytosol | 2.5.1.72 | pvc:G3341_14880 or saga:M5M_19155 | -
L-aspartate:NADP+ oxidoreductase (deaminating) | NADP + L-Aspartate <-> NADPH + H+ + Iminoaspartate | cytosol | 1.4.1.21 | pvc:G3341_12280 | -
L-aspartate:NAD+ oxidoreductase (deaminating) | NAD + L-Aspartate <-> NADH + H+ + Iminoaspartate | cytosol | 1.4.1.21 | pvc:G3341_12280 | -

Genes: ccx:COCOR_00450, mpa:MAP_3299c, avr:B565_0743, pvc:G3341_05170, pvc:G3341_01800, pvc:G3341_10785, pvc:G3341_10790, pvc:G3341_18800, pvc:G3341_14880, saga:M5M_19155, swd:Swoo_0325, pvc:G3341_04360, pvc:G3341_07255, bsed:DN745_03505, pvc:G3341_06950, aaxa:NCTC10138_01451, pvc:G3341_14055, pvc:G3341_09765, psi:S70_07410, pvc:G3341_19330, pvc:G3341_04635, pvc:G3341_05295, bih:BIP78_1623, pvc:G3341_15260, gdj:Gdia_1083, pvc:G3341_03045, pvc:G3341_07000, psi:S70_07980, pvc:G3341_02765, pvc:G3341_12280

Subsystem: Nicotinate and nicotinamide metabolism